One subsystem of SRR9205885.asm1 (Gibbons-Lab/2021_microbiome_course_data), a genome-scale metabolic model of an organism or community that the file does not name: 21 reactions and 8 genes.
The model file names no subsystems; reactions are grouped by the subsystem or pathway that their identifiers have in BiGG, VMH, KEGG or MetaCyc, so a group may be only a fragment of its pathway.

1. DATP:uridine 5'-phosphotransferase, EC 2.7.1.48
   DATP + Uridine => DADP + H+ + UMP  (cytosol)
   Genes: k141_5_86

2. DCMP deaminase, EC 3.5.4.12
   DCMP + H2O + H+ => DUMP + Ammonium  (cytosol)
   Genes: k141_20_31 or k141_9_38

3. DGTP:uridine 5'-phosphotransferase, EC 2.7.1.48
   DGTP + Uridine => DGDP + H+ + UMP  (cytosol)
   Genes: k141_5_86

4. Dihydropyrimidinase, EC 3.5.2.2
   5,6-dihydrouracil + H2O => N-Carbamoyl-beta-alanine + H+  (cytosol)
   Genes: k141_19_62

5. Beta-ureidopropionase, EC 3.5.1.6
   N-Carbamoyl-beta-alanine + H2O + 2 H+ => Beta-Alanine + CO2 + Ammonium  (cytosol)
   Genes: k141_0_223

6. DTTP:uridine 5'-phosphotransferase, EC 2.7.1.48
   DTTP + Uridine => DTDP + H+ + UMP  (cytosol)
   Genes: k141_5_86

7. Pyrimidine-nucleoside phosphorylase (cytosine), EC 2.4.2.2
   Cytosine + Alpha-D-Ribose 1-phosphate <=> Cytidine + Phosphate  (cytosol)

8. DATP:cytidine 5'-phosphotransferase, EC 2.7.1.48
   Cytidine + DATP => CMP + DADP + H+  (cytosol)
   Genes: k141_5_86

9. DCTP:cytidine 5'-phosphotransferase, EC 2.7.1.48
   Cytidine + DCTP => CMP + DCDP + H+  (cytosol)
   Genes: k141_5_86

10. DGTP:cytidine 5'-phosphotransferase, EC 2.7.1.48
   Cytidine + DGTP => CMP + DGDP + H+  (cytosol)
   Genes: k141_5_86

11. DTTP:cytidine 5'-phosphotransferase, EC 2.7.1.48
   Cytidine + DTTP => CMP + DTDP + H+  (cytosol)
   Genes: k141_5_86

12. DUTP:cytidine 5'-phosphotransferase, EC 2.7.1.48
   Cytidine + DUTP <=> CMP + DUDP + H+  (cytosol)
   Genes: k141_5_86

13. ITP:cytidine 5'-phosphotransferase, EC 2.7.1.48
   Cytidine + ITP => CMP + H+ + IDP  (cytosol)
   Genes: k141_19_10 or k141_5_86

14. Pyruvate kinase(5), EC 2.7.1.40
   H+ + IDP + Phosphoenolpyruvate => ITP + Pyruvate  (cytosol)
   Genes: k141_5_317

15. Uridine kinase (ITP:Uridine), EC 2.7.1.48
   ITP + Uridine => H+ + IDP + UMP  (cytosol)
   Genes: k141_19_10 or k141_5_86

16. UTP:cytidine 5'-phosphotransferase, EC 2.7.1.48
   Cytidine + UTP => CMP + H+ + UDP  (cytosol)
   Genes: k141_5_86

17. RNTR3_2
   CTP + Reduced FMN => DCTP + FMN C17H19N4O9P + H2O  (cytosol)
   Genes: k141_21_28

18. DCTP:uridine 5'-phosphotransferase, EC 2.7.1.48
   DCTP + Uridine => DCDP + H+ + UMP  (cytosol)
   Genes: k141_5_86

19. RNTR4_2
   Reduced FMN + UTP => DUTP + FMN C17H19N4O9P + H2O  (cytosol)
   Genes: k141_21_28

20. DUTP:uridine 5'-phosphotransferase, EC 2.7.1.48
   DUTP + Uridine => DUDP + H+ + UMP  (cytosol)
   Genes: k141_5_86

21. UTP:uridine 5'-phosphotransferase, EC 2.7.1.48
   Uridine + UTP => H+ + UDP + UMP  (cytosol)
   Genes: k141_5_86

Subsystem: Pyrimidine metabolism